One subsystem of Path2Models BMID000000142573, a genome-scale metabolic model of Faecalibacterium prausnitzii L2-6: 2 reactions and 1 gene.
The model assigns no subsystems; reactions are grouped by the KEGG pathway of their KEGG reaction, so a group may be only a fragment of its pathway. Arrows are two-way because the pipeline did not curate directions.

reaction | equation | compartment | EC | gene rule | PMID
L-tyrosine:2-oxoglutarate aminotransferase | 2-oxoglutarate + L-tyrosine zwitterion <-> 3-(4-hydroxyphenyl)pyruvate + L-glutamate | intracellular | 2.6.1.1, 2.6.1.5, 2.6.1.57, 2.6.1.9 | FP2_11280 | -
L-Tyrosine:oxygen oxidoreductase (deaminating) | H(+) + H2O + dioxygen + L-tyrosine zwitterion <-> H(+) + NH4(+) + 3-(4-hydroxyphenyl)pyruvate + hydrogen peroxide | intracellular | 1.4.3.2 | FP2_11280 | -

Subsystem: Isoquinoline alkaloid biosynthesis